Organism: Serratia liquefaciens ATCC 27592
Category: Metabolite Pathway / Metabolic
Propagated by homology from SMP0000841

## Description
Galactose can be synthesized through two pathways: melibiose degradation involving an alpha galactosidase and lactose degradation involving a beta galactosidase. Melibiose is first transported inside the cell through the melibiose:Li+/Na+/H+ symporter. Once inside the cell, melibiose is degraded through alpha galactosidase into an alpha-D-galactose and a beta-D-glucose. The beta-D-glucose is phosphorylated by a glucokinase to produce a beta-D-glucose-6-phosphate which can spontaneously be turned into a alpha D glucose 6 phosphate. This alpha D-glucose-6-phosphate is metabolized into a glucose -1-phosphate through a phosphoglucomutase-1. The glucose -1-phosphate is transformed into a uridine diphosphate glucose through UTP--glucose-1-phosphate uridylyltransferase. The product, uridine diphosphate glucose, can undergo a reversible reaction in which it can be turned into uridine diphosphategalactose through an UDP-glucose 4-epimerase. Galactose can also be produced by lactose degradation involving a lactose permease to uptake lactose from the environment and a beta-galactosidase to turn lactose into Beta-D-galactose. Beta-D-galactose can also be uptaken from the environment through a galactose proton symporter. Galactose is degraded through the following process: Beta-D-galactose is introduced into the cytoplasm through a galactose proton symporter, or it can be synthesized from an alpha lactose that is introduced into the cytoplasm through a lactose permease. Alpha lactose interacts with water through a beta-galactosidase resulting in a beta-D-glucose and beta-D-galactose. Beta-D-galactose is isomerized into D-galactose. D-Galactose undergoes phosphorylation through a galactokinase, hence producing galactose 1 phosphate. On the other side of the pathway, a gluose-1-phosphate (product of the interaction of alpha-D-glucose 6-phosphate with a phosphoglucomutase resulting in a alpha-D-glucose-1-phosphate, an isomer of Glucose 1-phosphate, or an isomer of Beta-D-glucose 1-phosphate) interacts with UTP and a hydrogen ion in order to produce a uridine diphosphate glucose. This is followed by the interaction of galactose-1-phosphate with an established amount of uridine diphosphate glucose through a galactose-1-phosphate uridylyltransferase, which in turn output a glucose-1-phosphate and a uridine diphosphate galactose. The glucose -1-phosphate is transformed into a uridine diphosphate glucose through UTP--glucose-1-phosphate uridylyltransferase. The product, uridine diphosphate glucose, can undergo a reversible reaction in which it can be turned into uridine diphosphategalactose through an UDP-glucose 4-epimerase, and so the cycle can keep going as long as more lactose or galactose is imported into the cell

Pathway: Galactose Metabolism (SMP0407164)